Pathway: Nucleotide metabolism - Ehrlichia chaffeensis Jax
KEGG pathway echj01232
Organism: Ehrlichia chaffeensis Jax (Prokaryotes > Bacteria > Alphaproteobacteria > Ehrlichia)
The steps and any description are KEGG's general ones. This genome's genes are matched to them by orthology.
Only part of this genome's gene assignments is listed here.
Class: Pathway map

Pyrimidine deoxyribonucleotide biosynthesis, UDP => dTTP (module M00938, complete in this genome)
Step 1: UDP <=> dUDP. Reaction R02018.
Step 2: dUDP <=> dUTP. Reaction R02331.
Step 3: dUTP => dUMP. dUTP + H2O <=> dUMP + Diphosphate (R02100, EC 3.6.1.23). Catalysed by dUTP diphosphatase: dut (ECHJAX_0620).
Step 4: dUMP => dTMP. 5,10-Methylenetetrahydrofolate + dUMP + NADPH + H+ <=> Tetrahydrofolate + dTMP + NADP+ (R06613, EC 2.1.1.148). Catalysed by thymidylate synthase (FAD): thyX (ECHJAX_0791).
Step 5: dTMP => dTDP. ATP + dTMP <=> ADP + dTDP (R02094, EC 2.7.4.9). Catalysed by dTMP kinase: tmk (ECHJAX_0866).
Step 6: dTDP <=> dTTP. Reaction R02093.

Adenine ribonucleotide biosynthesis, IMP => ADP,ATP (module M00049, complete in this genome)
Step 1: IMP => N6-(1,2-Dicarboxyethyl)-AMP. GTP + IMP + L-Aspartate <=> GDP + Orthophosphate + N6-(1,2-Dicarboxyethyl)-AMP (R01135, EC 6.3.4.4). Catalysed by adenylosuccinate synthase: purA (ECHJAX_0661).
Step 2: N6-(1,2-Dicarboxyethyl)-AMP => AMP. N6-(1,2-Dicarboxyethyl)-AMP <=> Fumarate + AMP (R01083, EC 4.3.2.2). Catalysed by adenylosuccinate lyase: purB (ECHJAX_0295).
Step 3: AMP <=> ADP. Reaction R00127 or R00333.
Step 4: ADP <=> ATP. Reaction R00331.

Guanine ribonucleotide biosynthesis, IMP => GDP,GTP (module M00050, partly present)
Step 1: IMP => Xanthosine 5'-phosphate. IMP + NAD+ + H2O <=> Xanthosine 5'-phosphate + NADH + H+ (R01130, EC 1.1.1.205). Catalysed by IMP dehydrogenase: guaB (ECHJAX_0870).
Step 2: Xanthosine 5'-phosphate => GMP. ATP + Xanthosine 5'-phosphate + Ammonia <=> AMP + Diphosphate + GMP (R01230, EC 6.3.5.2). Catalysed by GMP synthase (glutamine-hydrolysing): guaA (ECHJAX_0968). Alternatively: ATP + Xanthosine 5'-phosphate + L-Glutamine + H2O <=> AMP + Diphosphate + GMP + L-Glutamate (R01231, EC 6.3.5.2). Catalysed by GMP synthase (glutamine-hydrolysing): guaA.
Step 3: GMP <=> GDP. ATP + GMP <=> ADP + GDP (R00332, EC 2.7.4.8). Catalysed by guanylate kinase: gmk (ECHJAX_0786).
Step 4: GDP <=> GTP. Reaction R00330.

Pyrimidine ribonucleotide biosynthesis, UMP => UDP/UTP,CDP/CTP (module M00052, partly present)
Step 1: UMP <=> UDP. ATP + UMP <=> ADP + UDP (R00158, EC 2.7.4.22). Catalysed by uridylate kinase: pyrH (ECHJAX_0835).
Step 2: UDP <=> UTP. Reaction R00156.
Step 3: UTP => CTP. ATP + UTP + Ammonia <=> ADP + Orthophosphate + CTP (R00571, EC 6.3.4.2). Catalysed by CTP synthase: pyrG (ECHJAX_0919). Alternatively: ATP + UTP + L-Glutamine + H2O <=> ADP + Orthophosphate + CTP + L-Glutamate (R00573, EC 6.3.4.2). Catalysed by CTP synthase: pyrG.
Step 4: CTP <=> CDP. Reaction R00570.

Further reactions
IMP => Inosine. IMP + H2O <=> Inosine + Orthophosphate (R01126, EC 3.1.3.5). Catalysed by 5'/3'-nucleotidase: surE (ECHJAX_0351).
AMP => Adenosine. AMP + H2O <=> Adenosine + Orthophosphate (R00183, EC 3.1.3.5). Catalysed by 5'/3'-nucleotidase: surE.
GMP => Guanosine. GMP + H2O <=> Guanosine + Orthophosphate (R01227, EC 3.1.3.5). Catalysed by 5'/3'-nucleotidase: surE.
dGTP => Deoxyguanosine. dGTP + H2O <=> Deoxyguanosine + Triphosphate (R01856, EC 3.1.5.1). Catalysed by dGTPase: dgt (ECHJAX_0445).
dGMP => Deoxyguanosine. dGMP + H2O <=> Deoxyguanosine + Orthophosphate (R01968, EC 3.1.3.5). Catalysed by 5'/3'-nucleotidase: surE.
dGMP <=> dGDP. ATP + dGMP <=> ADP + dGDP (R02090, EC 2.7.4.8). Catalysed by guanylate kinase: gmk.
UMP => Uridine. UMP + H2O <=> Uridine + Orthophosphate (R00963, EC 3.1.3.5). Catalysed by 5'/3'-nucleotidase: surE.
CMP => Cytidine. CMP + H2O <=> Cytidine + Orthophosphate (R00511, EC 3.1.3.5). Catalysed by 5'/3'-nucleotidase: surE.
CMP <=> CDP. ATP + CMP <=> ADP + CDP (R00512, EC 2.7.4.25). Catalysed by CMP/dCMP kinase: cmk (ECHJAX_0715).
dUMP => dUDP. ATP + dUMP <=> ADP + dUDP (R02098, EC 2.7.4.9). Catalysed by dTMP kinase: tmk.
dUMP => Deoxyuridine. dUMP + H2O <=> Deoxyuridine + Orthophosphate (R02102, EC 3.1.3.5). Catalysed by 5'/3'-nucleotidase: surE.
dCMP => Deoxycytidine. dCMP + H2O <=> Deoxycytidine + Orthophosphate (R01664, EC 3.1.3.5). Catalysed by 5'/3'-nucleotidase: surE.
dCMP <=> dCDP. ATP + dCMP <=> ADP + dCDP (R01665, EC 2.7.4.25). Catalysed by CMP/dCMP kinase: cmk.
dCTP => dUTP. dCTP + H2O <=> dUTP + Ammonia (R02325, EC 3.5.4.13). Catalysed by dCTP deaminase: dcd (ECHJAX_0812).
dTMP => Thymidine. dTMP + H2O <=> Thymidine + Orthophosphate (R01569, EC 3.1.3.5). Catalysed by 5'/3'-nucleotidase: surE.
dTTP => dTMP. dTTP + H2O <=> dTMP + Diphosphate (R11323, EC 3.6.1.-). Catalysed by nucleoside triphosphate pyrophosphatase: maf (ECHJAX_0610).
Xanthosine 5'-phosphate => Xanthosine. Xanthosine 5'-phosphate + H2O <=> Xanthosine + Orthophosphate (R02719, EC 3.1.3.5). Catalysed by 5'/3'-nucleotidase: surE.
UTP => UMP. UTP + H2O <=> UMP + Diphosphate (R00662, EC 3.6.1.-). Catalysed by nucleoside triphosphate pyrophosphatase: maf.
CTP => CMP. CTP + H2O <=> CMP + Diphosphate (R00515, EC 3.6.1.-). Catalysed by nucleoside triphosphate pyrophosphatase: maf.
2'-Deoxyinosine 5'-phosphate => Deoxyinosine. 2'-Deoxyinosine 5'-phosphate + H2O <=> Deoxyinosine + Orthophosphate (R12958, EC 3.1.3.5). Catalysed by 5'/3'-nucleotidase: surE.
dAMP => Deoxyadenosine. dAMP + H2O <=> Deoxyadenosine + Orthophosphate (R02088, EC 3.1.3.5). Catalysed by 5'/3'-nucleotidase: surE.

Modules complete in this genome
Adenine ribonucleotide biosynthesis, IMP => ADP,ATP (M00049)
Pyrimidine deoxyribonucleotide biosynthesis, UDP => dTTP (M00938)
